Pathway: Riboflavin metabolism - Streptococcus suis S735 (serotype 2)
KEGG pathway sup00740
Organism: Streptococcus suis S735 (serotype 2) (Prokaryotes > Bacteria > Bacilli > Streptococcus)
Genes are placed on KEGG's reference pathway by orthology. The organism may not use every step.
Class: Metabolism > Metabolism of cofactors and vitamins

Reactions
* 5-Amino-6-(5'-phospho-D-ribitylamino)uracil => 5-Amino-6-(1-D-ribitylamino)uracil. 5-Amino-6-(5'-phospho-D-ribitylamino)uracil + H2O <=> 5-Amino-6-(1-D-ribitylamino)uracil + Orthophosphate (R07280, EC 3.1.3.104). Catalysed by 5-amino-6-(5-phospho-D-ribitylamino)uracil phosphatase: YYK_07585.
* Riboflavin => FMN. ATP + Riboflavin <=> ADP + FMN (R00549, EC 2.7.1.26). Catalysed by riboflavin kinase / FMN adenylyltransferase: YYK_04545.
* FMN => FAD. ATP + FMN <=> Diphosphate + FAD (R00161, EC 2.7.7.2). Catalysed by riboflavin kinase / FMN adenylyltransferase: YYK_04545.
* Dimethylallyl diphosphate => Dimethylallyl phosphate. Dimethylallyl diphosphate + H2O <=> Dimethylallyl phosphate + Orthophosphate (R12896, EC 3.6.1.-). Catalysed by ADP-ribose diphosphatase: YYK_06645.
* Prenol => Dimethylallyl phosphate. Prenol + ATP <=> Dimethylallyl phosphate + ADP (R12897, EC 2.7.1.-). Catalysed by hydroxyethylthiazole kinase: YYK_03275.
